De Novo Triacylglycerol Biosynthesis TG(i-20:0/i-24:0/10:0) (PW166019)

Organism: Bos taurus
Category: Metabolic
Propagated by homology from PW041583

Summary
A triglyceride (TG, triacylglycerol, TAG, or triacylglyceride) is an ester derived from glycerol and three fatty acids. Triglycerides are the main constituents of body fat in humans and other animals, as well as vegetable fat. They are also present in the blood to enable the bidirectional transference of adipose fat and blood glucose from the liver, and are a major component of human skin oils. (Wikipedia) De novo biosynthesis of triglycerides is also known as the phosphatidic acid pathway, and it is mainly associated with the liver and adipose tissue. All membrane-localized enzymes are coloured dark green in the image. First, dihydroxyacetone phosphate (or glycerone phosphate) from glycolysis is used by the cytosolic enzyme glycerol-3-phosphate dehydrogenase [NAD(+)] to synthesize sn-glycerol 3-phosphate. Second, the mitochondrial outer membrane enzyme glycerol-3-phosphate acyltransferase esterifies an acyl-group to the sn-1 position of sn-glycerol 3-phosphate to form 1-acyl-sn-glycerol 3-phosphate (lysophosphatidic acid or LPA). The next three steps are localized to the endoplasmic reticulum membrane. The enzyme 1-acyl-sn-glycerol-3-phosphate acyltransferase converts LPA into phosphatidic acid (1,2-diacyl-sn-glycerol 3-phosphate) by esterifying an acyl-group to the sn-2 position of the glycerol backbone. Next, magnesium-dependent phosphatidate phosphatase catalyzes the conversion of phosphatidic acid into diacylglycerol. Last, the enzyme diacylglycerol O-acyltransferase synthesizes triacylglycerol from diacylglycerol and a fatty acyl-CoA.

Proteins
Glycerol-3-phosphate dehydrogenase [NAD(+)], cytoplasmic (GPD1, Q5EA88)

Metabolites
Coenzyme A; Decanoyl-CoA; DG(i-20:0/i-24:0/0:0); Dihydroxyacetone phosphate; Glycerol 3-phosphate; Hydrogen Ion; Isoeicosanoyl-CoA; Isotetracosanoyl-CoA; LysoPA(i-20:0/0:0); NAD; NADH; PA(i-20:0/i-24:0); Phosphate; TG(i-20:0/i-24:0/10:0); Water

Reactions among these elements
1. Dihydroxyacetone phosphate + NADH => Glycerol 3-phosphate + NAD; catalysed by Glycerol-3-phosphate dehydrogenase [NAD(+)], cytoplasmic (GPD1)
2. Isoeicosanoyl-CoA + Glycerol 3-phosphate => Coenzyme A + LysoPA(i-20:0/0:0); catalysed by Glycerol-3-phosphate acyltransferase (GNPAT)
3. LysoPA(i-20:0/0:0) + Isotetracosanoyl-CoA => Coenzyme A + PA(i-20:0/i-24:0); catalysed by 1-Acyl-sn-glycerol-3-phosphate acyltransferase (AGPAT1)
4. PA(i-20:0/i-24:0) + Water => DG(i-20:0/i-24:0/0:0) + Phosphate; catalysed by Phosphatidate phosphatase
5. DG(i-20:0/i-24:0/0:0) + Decanoyl-CoA => TG(i-20:0/i-24:0/10:0) + Coenzyme A; catalysed by Diacylglycerol O-acyltransferase